# Cardiolipin Biosynthesis CL(i-12:0/a-21:0/a-13:0/i-13:0)[rac] (SMP0423972)

Organism: Mus musculus
Category: Metabolite Pathway / Metabolic

## Summary
Cardiolipin (CL) is an important component of the inner mitochondrial membrane where it constitutes about 20% of the total lipid composition. It is essential for the optimal function of numerous enzymes that are involved in mitochondrial energy metabolism (Wikipedia). Cardiolipin biosynthesis occurs mainly in the mitochondria, but there also exists an alternative synthesis route for CDP-diacylglycerol that takes place in the endoplasmic reticulum. This second route may supplement this pathway. All membrane-localized enzymes are coloured dark green in the image. First, dihydroxyacetone phosphate (or glycerone phosphate) from glycolysis is used by the cytosolic enzyme glycerol-3-phosphate dehydrogenase [NAD(+)] to synthesize sn-glycerol 3-phosphate. Second, the mitochondrial outer membrane enzyme glycerol-3-phosphate acyltransferase esterifies an acyl-group to the sn-1 position of sn-glycerol 3-phosphate to form 1-acyl-sn-glycerol 3-phosphate (lysophosphatidic acid or LPA). Third, the enzyme 1-acyl-sn-glycerol-3-phosphate acyltransferase converts LPA into phosphatidic acid (PA or 1,2-diacyl-sn-glycerol 3-phosphate) by esterifying an acyl-group to the sn-2 position of the glycerol backbone. PA is then transferred to the inner mitochondrial membrane to continue cardiolipin synthesis. Fourth, magnesium-dependent phosphatidate cytidylyltransferase catalyzes the conversion of PA into CDP-diacylglycerol. Fifth, CDP-diacylglycerol--glycerol-3-phosphate 3-phosphatidyltransferase synthesizes phosphatidylglycerophosphate (PGP). Sixth, phosphatidylglycerophosphatase and protein-tyrosine phosphatase dephosphorylates PGP to form phosphatidylglycerol (PG). Last, cardiolipin synthase catalyzes the synthesis of cardiolipin by transferring a phosphatidyl group from a second CDP-diacylglycerol to PG. It requires a divalent metal cation cofactor.

## Reactions among these elements
1. Dihydroxyacetone phosphate + NADH => Glycerol 3-phosphate + NAD; enzyme: Glycerol-3-phosphate dehydrogenase [NAD(+)], cytoplasmic (Gpd1)
2. Isododecanoyl-CoA + Glycerol 3-phosphate => Coenzyme A + LysoPA(i-12:0/0:0); enzyme: Glycerol-3-phosphate acyltransferase
3. LysoPA(i-12:0/0:0) + Anteisoheneicosanoyl-CoA => PA(i-12:0/a-21:0) + Coenzyme A; enzyme: 1-Acyl-sn-glycerol-3-phosphate acyltransferase epsilon
4. Cytidine triphosphate + PA(i-12:0/a-21:0) => Pyrophosphate + CDP-DG(i-12:0/a-21:0); enzyme: Phosphatidate cytidylyltransferase 2
5. CDP-DG(i-12:0/a-21:0) + Glycerol 3-phosphate => PGP(i-12:0/a-21:0) + Cytidine monophosphate; enzyme: CDP-diacylglycerol--glycerol-3-phosphate 3-phosphatidyltransferase, mitochondrial

## Proteins
Glycerol-3-phosphate dehydrogenase [NAD(+)], cytoplasmic (Gpd1, P13707); Glycerol-3-phosphate dehydrogenase [NAD(+)], cytoplasmic (Gpd1, Q5DTS5); 1-Acyl-sn-glycerol-3-phosphate acyltransferase epsilon (Agpat5, Q9D1E8); 1-acyl-sn-glycerol-3-phosphate acyltransferase epsilon (Agpat5, Q8CGN6); Phosphatidate cytidylyltransferase 2 (Cds2, Q99L43); Phosphatidate cytidylyltransferase 2 (Cds2, Q6NSU1); CDP-diacylglycerol--glycerol-3-phosphate 3-phosphatidyltransferase, mitochondrial (Pgs1, Q8BHF7); CDP-diacylglycerol--glycerol-3-phosphate 3-phosphatidyltransferase, mitochondrial (Pgs1, Q8R4R7); Phosphatidylglycerophosphatase and protein-tyrosine phosphatase 1 (Ptpmt1, Q66GT5); Phosphatidylglycerophosphatase and protein-tyrosine phosphatase 1 (Ptpmt1, Q9D622); Glycerol-3-phosphate acyltransferase; Cardiolipin synthase

## Genes in the diagram
Gpam, Crls1

## Metabolites
Anteisoheneicosanoyl-CoA; CDP-DG(a-13:0/i-13:0); CDP-DG(i-12:0/a-21:0); Coenzyme A; Cytidine monophosphate; Cytidine triphosphate; Dihydroxyacetone phosphate; Glycerol 3-phosphate; Hydrogen Ion; Isododecanoyl-CoA; LysoPA(i-12:0/0:0); NAD; NADH; PA(i-12:0/a-21:0); PG(16:0/16:0); PGP(i-12:0/a-21:0); Phosphate; Pyrophosphate; Water

## References
PMID 3027100, PMID 3755721, PMID 3015943, PMID 1721057, PMID 16682971, PMID 16141072